Tyrosine metabolism in Gardnerella vaginalis
Subsystem of 2702.454 (emmamglass/bacterialvaginosis_interactions), a genome-scale metabolic model of Gardnerella vaginalis. It holds 5 reactions and 5 genes.
The model file names no subsystems; reactions are grouped by the subsystem or pathway that their identifiers have in BiGG, VMH, KEGG or MetaCyc, so a group may be only a fragment of its pathway.
Gene identifiers with a prefix, such as mtv:RVBD_0781, appear to be sequence matches in KEGG and can belong to other species.

1. 3,4-Dihydroxy-L-Phenylalanine:Oxygen 4,5-Oxidoreductase (Recyclizing) (rxn01494_c), EC 1.13.11.-, 1.13.11.29
   O2 + L-Dopa -> 4-(L-Alanin-3-yl)-2-hydroxy-cis,cis-muconate 6-semialdehyde + H+  (cytosol)
   Genes: mtv:RVBD_0781

2. 5-Oxopent-3-ene-1,2,5-tricarboxylate carboxy-lyase (rxn03041_c), EC 4.1.1.68
   5-Carboxy-2-oxohept-3-enedioate + H+ -> 2-Hydroxyhepta-2,4-dienedioate + CO2  (cytosol)
   Genes: aad:TC41_0457

3. rxn02885 (rxn02885_c), EC 5.3.2.M1, 5.3.3.-
   2-Oxohept-3-enedioate <-> 2-Hydroxyhepta-2,4-dienedioate  (cytosol)
   Genes: aad:TC41_0457

4. 3,4-Dihydroxyphenylglycolaldehyde Reductase (rxn38318_c), EC 1.1.1.1
   3,4-Dihydroxymandelaldehyde + NADH + H+ <-> 3,4-Dihydroxyphenylethyleneglycol + NAD  (cytosol)
   Genes: gvg:HMPREF0421_20841 or gvg:HMPREF0421_21285

5. 3-(4-Hydroxyphenyl)pyruvate keto-enol-isomerase (rxn02397_c), EC 5.3.2.1
   p-hydroxyphenylpyruvate -> 4-Hydroxy-enol-phenylpyruvate  (cytosol)
   Genes: nop:Nos7524_1812